One subsystem of Path2Models BMID000000140598, a genome-scale metabolic model of Natranaerobius thermophilus (strain ATCC BAA-1301 / DSM 18059 / JW/NM-WN-LF): 11 reactions and 20 genes.
The model assigns no subsystems; reactions are grouped by the KEGG pathway of their KEGG reaction, so a group may be only a fragment of its pathway. Arrows are two-way because the pipeline did not curate directions.

1. Acetyl-CoA:acetyl-CoA C-acetyltransferase, EC 2.3.1.16, 2.3.1.9
   CoA + acetoacetyl-CoA(4-) <-> 2 acetyl-CoA(4-)  (intracellular)
   Genes: Nther_1908
   KEGG R00238

2. D-Lysine:2-oxocarboxylate aminotransferase, EC 2.6.1.21
   a 2-oxocarboxylate + D-lysinium(1+) <-> a D-amino acid + 6-amino-2-oxohexanoic acid zwitterion  (intracellular)
   Genes: Nther_0630
   KEGG R02851

3. L-Lysine 2,3-aminomutase, EC 5.4.3.2
   L-lysinium(1+) <-> (3S)-3,6-diammoniohexanoate  (intracellular)
   Genes: Nther_1768 or Nther_1886 or Nther_2886 or MetaCyc_GHRL_1808_MONOMER or MetaCyc_GHRL_1934_MONOMER or MetaCyc_GHRL_2947_MONOMER
   KEGG R00461

4. (3S)-3,6-Diaminohexanoate 5,6-aminomutase, EC 5.4.3.3
   (3S)-3,6-diammoniohexanoate <-> (3S,5S)-3,5-diammoniohexanoate  (intracellular)
   Genes: Nther_1906 or MetaCyc_GHRL_1954_MONOMER or MetaCyc_GHRL_1955_MONOMER
   KEGG R03275

5. L-erythro-3,5-diaminohexanoate:NAD+ oxidoreductase (deaminating), EC 1.4.1.11, 1.4.1.-
   H(+) + NADH(2-) + NH4(+) + (5S)-5-amino-3-oxohexanoic acid zwitterion <-> (3S,5S)-3,5-diammoniohexanoate + H2O + NAD(+)  (intracellular)
   Genes: MetaCyc_GHRL_1931_MONOMER or MetaCyc_GHRL_1951_MONOMER
   KEGG R03349

6. Butanoyl-CoA:(acceptor) 2,3-oxidoreductase, EC 1.3.1.44, 1.3.8.1, 1.3.99.2
   H(+) + NADH(2-) + crotonoyl-CoA(4-) <-> butanoyl-CoA + NAD(+)  (intracellular)
   Genes: Nther_1881
   KEGG R01171

7. butanoyl-CoA:NADP+ 2,3-oxidoreductase, EC 1.3.1.86
   H(+) + crotonoyl-CoA(4-) + NADPH <-> butanoyl-CoA + NADP(+)  (intracellular)
   Genes: MetaCyc_GHRL_1929_MONOMER
   KEGG R09738

8. (S)-3-Hydroxybutanoyl-CoA:NAD+ oxidoreductase, EC 1.1.1.157, 1.1.1.211, 1.1.1.35
   H(+) + NADH(2-) + acetoacetyl-CoA(4-) <-> (S)-3-hydroxybutanoyl-CoA(4-) + NAD(+)  (intracellular)
   Genes: Nther_1018 or Nther_1876
   KEGG R01975

9. (S)-3-Hydroxybutanoyl-CoA hydro-lyase, EC 4.2.1.-, 4.2.1.116, 4.2.1.17, 4.2.1.55
   H2O + crotonoyl-CoA(4-) <-> (S)-3-hydroxybutanoyl-CoA(4-)  (intracellular)
   Genes: Nther_1877
   KEGG R03026

10. D-2,6-Diaminohexanoic acid 5,6-aminomutase, EC 5.4.3.4
   D-lysinium(1+) <-> 2,5-diammoniohexanoate  (intracellular)
   Genes: MetaCyc_GHRL_1198_MONOMER
   KEGG R02852

11. L-3-Aminobutyryl-CoA ammonia-lyase, EC 4.3.1.14
   NH4(+) + crotonoyl-CoA(4-) <-> L-3-aminobutanoyl-CoA(3-)  (intracellular)
   Genes: MetaCyc_GHRL_1930_MONOMER
   KEGG R03030

Subsystem: Lysine degradation